# Cardiolipin Biosynthesis CL(i-15:0/18:0/i-18:0/25:0) (SMP0240442)

Organism: Homo sapiens
Category: Metabolite Pathway / Metabolic

## Description
Cardiolipin (CL) is an important component of the inner mitochondrial membrane where it constitutes about 20% of the total lipid composition. It is essential for the optimal function of numerous enzymes that are involved in mitochondrial energy metabolism (Wikipedia). Cardiolipin biosynthesis occurs mainly in the mitochondria, but there also exists an alternative synthesis route for CDP-diacylglycerol that takes place in the endoplasmic reticulum. This second route may supplement this pathway. All membrane-localized enzymes are coloured dark green in the image. First, dihydroxyacetone phosphate (or glycerone phosphate) from glycolysis is used by the cytosolic enzyme glycerol-3-phosphate dehydrogenase [NAD(+)] to synthesize sn-glycerol 3-phosphate. Second, the mitochondrial outer membrane enzyme glycerol-3-phosphate acyltransferase esterifies an acyl-group to the sn-1 position of sn-glycerol 3-phosphate to form 1-acyl-sn-glycerol 3-phosphate (lysophosphatidic acid or LPA). Third, the enzyme 1-acyl-sn-glycerol-3-phosphate acyltransferase converts LPA into phosphatidic acid (PA or 1,2-diacyl-sn-glycerol 3-phosphate) by esterifying an acyl-group to the sn-2 position of the glycerol backbone. PA is then transferred to the inner mitochondrial membrane to continue cardiolipin synthesis. Fourth, magnesium-dependent phosphatidate cytidylyltransferase catalyzes the conversion of PA into CDP-diacylglycerol. Fifth, CDP-diacylglycerol--glycerol-3-phosphate 3-phosphatidyltransferase synthesizes phosphatidylglycerophosphate (PGP). Sixth, phosphatidylglycerophosphatase and protein-tyrosine phosphatase dephosphorylates PGP to form phosphatidylglycerol (PG). Last, cardiolipin synthase catalyzes the synthesis of cardiolipin by transferring a phosphatidyl group from a second CDP-diacylglycerol to PG. It requires a divalent metal cation cofactor.

## Proteins
Glycerol-3-phosphate dehydrogenase [NAD(+)], cytoplasmic (GPD1, P21695); 1-Acyl-sn-glycerol-3-phosphate acyltransferase epsilon (AGPAT5, Q9NUQ2); Phosphatidate cytidylyltransferase 2 (CDS2, O95674); CDP-diacylglycerol--glycerol-3-phosphate 3-phosphatidyltransferase, mitochondrial (PGS1, Q32NB8); Phosphatidylglycerophosphatase and protein-tyrosine phosphatase 1 (PTPMT1, Q8WUK0); Cardiolipin synthase (CRLS1, Q9UJA2); Glycerol-3-phosphate acyltransferase

## Genes in the diagram
GPAM

## Metabolites
Coenzyme A; Cytidine monophosphate; Cytidine triphosphate; Dihydroxyacetone phosphate; Glycerol 3-phosphate; Hydrogen Ion; Isopentadecanoyl-CoA; LysoPA(i-15:0/0:0); NAD; NADH; PA(i-15:0/18:0); PG(16:0/16:0); Phosphate; Pyrophosphate; Stearoyl-CoA; Water

## Reactions among these elements
1. Dihydroxyacetone phosphate + NADH => Glycerol 3-phosphate + NAD; catalysed by Glycerol-3-phosphate dehydrogenase [NAD(+)], cytoplasmic (GPD1)
2. Isopentadecanoyl-CoA + Glycerol 3-phosphate => Coenzyme A + LysoPA(i-15:0/0:0); catalysed by Glycerol-3-phosphate acyltransferase

## References
PMID 16678169, PMID 21173190, PMID 22409430, PMID 18238778, PMID 24549054, PMID 7772607, PMID 14702039, PMID 17974005